One subsystem of SRR9220042.asm1 (Gibbons-Lab/2021_microbiome_course_data), a genome-scale metabolic model of an organism or community that the file does not name: 86 reactions and 27 genes.
The model file names no subsystems; reactions are grouped by the subsystem or pathway that their identifiers have in BiGG, VMH, KEGG or MetaCyc, so a group may be only a fragment of its pathway.

1. 1,4-alpha-D-glucan transport via diffusion (extracellular to periplasm) irreversible, EC 2.4.1.161
   1,4-alpha-D-glucan [extracellular space] → 1,4-alpha-D-glucan [periplasm]
   Genes: k141_248_12

2. 2 5 diketo D gluconate transport via diffusion  extracellular to periplasm
   2,5-diketo-D-gluconate [extracellular space] ⇌ 2,5-diketo-D-gluconate [periplasm]

3. 3-methylbutanoic acid transport via diffusion (extracellular to periplasm)
   3-Methylbutanoic acid [extracellular space] ⇌ 3-Methylbutanoic acid [periplasm]

4. 3OXOADPt LPAREN ex RPAREN
   3-Oxoadipate [extracellular space] ⇌ 3-Oxoadipate [periplasm]

5. P-aminobenzoyl glutamate transport via diffusion (extracellular to periplasm)
   4-aminobenzoyl-glutamate [extracellular space] ⇌ 4-aminobenzoyl-glutamate [periplasm]
   Genes: k141_106_20 or k141_136_25 or k141_17_21 or k141_213_1

6. 6 acetylthiohexanoic acid transport via diffusion  extracellular to periplasm
   6 acetylthiohexanoic acid [extracellular space] → 6 acetylthiohexanoic acid [periplasm]

7. N-acetylneuraminate transport via diffusion (extracellular to periplasm)
   N-Acetylneuraminate [extracellular space] ⇌ N-Acetylneuraminate [periplasm]
   Genes: k141_136_25 or k141_173_17 or k141_17_21

8. Adenosine transport via diffusion (extracellular to periplasm)
   Adenosine [extracellular space] ⇌ Adenosine [periplasm]
   Genes: k141_210_2

9. Ai2 transport, outer membrane
   (2R,4S)-2-methyl-2,3,3,4-tetrahydroxytetrahydrofuran [extracellular space] ⇌ (2R,4S)-2-methyl-2,3,3,4-tetrahydroxytetrahydrofuran [periplasm]
   Genes: k141_106_20 or k141_136_25 or k141_17_21 or k141_213_1

10. L Alaninylhistidine transport via diffusion  extracellular to periplasm
   L alaninylhistidine [extracellular space] ⇌ L alaninylhistidine [periplasm]

11. L Alaninylleucine transport via diffusion  extracellular to periplasm
   L alaninylleucine [extracellular space] ⇌ L alaninylleucine [periplasm]

12. L Alaninylthreonine transport via diffusion  extracellular to periplasm
   L alaninylthreonine [extracellular space] ⇌ L alaninylthreonine [periplasm]

13. L Alaninyltryptophan transport via diffusion  extracellular to periplasm
   L alaninyltryptophan [extracellular space] ⇌ L alaninyltryptophan [periplasm]

14. Ampicilin transport  extracellular
   Ampicillin [extracellular space] ⇌ Ampicillin [periplasm]

15. Arsenate transporter (extracellular to periplasm)
   Arsenate [extracellular space] ⇌ Arsenate [periplasm]

16. Benzoate transport via diffusion (extracellular to periplasm)
   Benzoate [extracellular space] ⇌ Benzoate [periplasm]

17. L Carnosine transport via diffusion  extracellular to periplasm
   L-Carnosine [extracellular space] ⇌ L-Carnosine [periplasm]

18. Chloramphenicol transport via TolC system
   Chloramphenicol [periplasm] + H+ [periplasm] → Chloramphenicol [extracellular space] + H+ [cytosol]
   Genes: (k141_119_13 and k141_292_17 and k141_292_18) or (k141_135_11 and k141_137_41 and k141_292_17) or (k141_137_41 and k141_292_17 and k141_292_18) or (k141_43_28 and k141_43_29 and k141_43_30)

19. Co transport via diffusion (extracellular to periplasm)
   Carbon monoxide [extracellular space] ⇌ Carbon monoxide [periplasm]
   Genes: none (spontaneous)

20. Coprogen transport via ton system (extracellular)
   Coprogen [extracellular space] + H+ [periplasm] → Coprogen [periplasm] + H+ [cytosol]
   Genes: (k141_121_18 and k141_121_19 and k141_193_8) or (k141_121_18 and k141_121_19 and k141_193_8 and k141_234_42)

21. Creatine transport via diffusion  extracellular to periplasm
   Creatine cytosol [extracellular space] ⇌ Creatine cytosol [periplasm]

22. Cupper transport via ton system  extracellular
   Copper [extracellular space] + H+ [periplasm] → Copper [periplasm] + H+ [cytosol]
   Genes: k141_121_18 and k141_121_19

23. Deoxyadenosine transport via diffusion (extracellular to periplasm)
   Deoxyadenosine [extracellular space] ⇌ Deoxyadenosine [periplasm]
   Genes: k141_210_2

24. Deoxycytidine transport via diffusion (extracellular to periplasm)
   Deoxycytidine [extracellular space] ⇌ Deoxycytidine [periplasm]
   Genes: k141_210_2

25. Fatty acid (dodecanoate) transport via facilitated irreversible diffusion (extracellular to periplasm)
   Dodecanoate (n-C12:0) [extracellular space] → Dodecanoate (n-C12:0) [periplasm]
   Genes: k141_61_72

26. D ornithine transport via diffusion  extracellular to periplasm
   D-Ornithine [extracellular space] ⇌ D-Ornithine [periplasm]

27. Doxorubicin transport via TolC system
   Doxorubicin [periplasm] + H+ [periplasm] → Doxorubicin [extracellular space] + H+ [cytosol]
   Genes: (k141_135_11 and k141_137_41 and k141_292_17) or (k141_137_41 and k141_292_17 and k141_292_18)

28. Deoxyuridine transport via diffusion (extracellular to periplasm)
   Deoxyuridine [extracellular space] ⇌ Deoxyuridine [periplasm]
   Genes: k141_210_2

29. D valine transport via diffusion  extracellular to periplasm
   D Valine [extracellular space] ⇌ D Valine [periplasm]

30. FAD transport, outer membrane
   FAD [periplasm] ⇌ FAD [extracellular space]
   Genes: k141_106_20 or k141_136_25 or k141_17_21 or k141_213_1

31. Ferric-dicitrate transport via ton system (extracellular)
   Fe(III)dicitrate [extracellular space] + H+ [periplasm] → Fe(III)dicitrate [periplasm] + H+ [cytosol]
   Genes: (k141_121_18 and k141_121_19 and k141_85_3) or (k141_0_73 and k141_121_18 and k141_121_19 and k141_193_8) or (k141_121_18 and k141_121_19 and k141_193_8 and k141_85_3)

32. Ferric 2,3-dihydroxybenzoylserine transport via ton system (extracellular)
   Ferric 2,3-dihydroxybenzoylserine [extracellular space] + H+ [periplasm] → Ferric 2,3-dihydroxybenzoylserine [periplasm] + H+ [cytosol]
   Genes: (k141_121_18 and k141_121_19 and k141_193_8) or (k141_121_18 and k141_121_19 and k141_193_8 and k141_227_22) or (k141_121_18 and k141_121_19 and k141_193_8 and k141_311_92)

33. Fe(III)hydroxamine transport via ton system (extracellular)
   Fe(III)hydroxamate [extracellular space] + H+ [periplasm] → Fe(III)hydroxamate [periplasm] + H+ [cytosol]
   Genes: (k141_121_18 and k141_121_19 and k141_193_8) or (k141_121_18 and k141_121_19 and k141_193_8 and k141_31_17)

34. Fe-enterobactin transport via ton system (extracellular)
   Fe-enterobactin [extracellular space] + H+ [periplasm] → Fe-enterobactin [periplasm] + H+ [cytosol]
   Genes: (k141_121_18 and k141_121_19 and k141_133_45) or (k141_121_18 and k141_121_19 and k141_193_8) or (k141_121_18 and k141_121_19 and k141_133_45 and k141_193_8)

35. Ferroxamine transport via ton system (extracellular)
   Generic ferrioxamine-Fe-III [extracellular space] + H+ [periplasm] → Generic ferrioxamine-Fe-III [periplasm] + H+ [cytosol]
   Genes: (k141_121_18 and k141_121_19 and k141_193_8) or (k141_121_18 and k141_121_19 and k141_31_17) or (k141_121_18 and k141_121_19 and k141_193_8 and k141_31_17)

36. FMN transport, outer membrane
   FMN C17H19N4O9P [periplasm] ⇌ FMN C17H19N4O9P [extracellular space]
   Genes: k141_106_20 or k141_136_25 or k141_17_21 or k141_213_1

37. Fusidic acid transport via TolC system
   Fusidic acid [periplasm] + H+ [periplasm] → Fusidic acid [extracellular space] + H+ [cytosol]
   Genes: (k141_135_11 and k141_137_41 and k141_292_17) or (k141_137_41 and k141_292_17 and k141_292_18)

38. L Glycinylglutamine transport via diffusion  extracellular to periplasm
   L glycinylglutamine [extracellular space] ⇌ L glycinylglutamine [periplasm]

39. L Histidinylglycine transport via diffusion  extracellular to periplasm
   L glycinylglutamate [extracellular space] ⇌ L glycinylglutamate [periplasm]

40. L Glycinylglycine transport via diffusion  extracellular to periplasm
   Glycylglycine [extracellular space] ⇌ Glycylglycine [periplasm]

41. L Glycinylmethionine transport via diffusion  extracellular to periplasm
   L Glycinylmethionine [extracellular space] ⇌ L Glycinylmethionine [periplasm]

42. L GlyPhe transport via diffusion  extracellular to periplasm
   Glycylphenylalanine [extracellular space] ⇌ Glycylphenylalanine [periplasm]

43. L Glycinylserine transport via diffusion  extracellular to periplasm
   L glycinylserine [extracellular space] ⇌ L glycinylserine [periplasm]

44. Guanine transport via diffusion (extracellular to periplasm)
   Guanine [extracellular space] ⇌ Guanine [periplasm]
   Genes: k141_210_2

45. S 3 Hydroxyacetylthio acid transport diffusion C40  extracellularperiplasm
   3 Hydroxy 4 acetylthiobutanoic acid [periplasm] ⇌ 3 Hydroxy 4 acetylthiobutanoic acid [extracellular space]

46. Hexadecanoate transport via facilitated irreversible diffusion (extracellular to periplasm)
   Hexadecanoate (n-C16:0) [extracellular space] → Hexadecanoate (n-C16:0) [periplasm]
   Genes: k141_61_72

47. Hexadecenoate transport via facilitated irreversible diffusion (extracellular to periplasm)
   Hexadecenoate (n-C16:1) [extracellular space] → Hexadecenoate (n-C16:1) [periplasm]
   Genes: k141_61_72

48. L Histidinylglycine transport via diffusion  extracellular to periplasm
   L histidinylglycine [extracellular space] ⇌ L histidinylglycine [periplasm]

49. L Histidinylhistidine transport via diffusion  extracellular to periplasm
   L histidinylhistidine [extracellular space] ⇌ L histidinylhistidine [periplasm]

50. 4-hydroxyphenylacetate transport via diffusion (extracellular to periplasm)
   4-Hydroxyphenylacetate [extracellular space] ⇌ 4-Hydroxyphenylacetate [periplasm]
   Genes: k141_106_20 or k141_136_25 or k141_17_21 or k141_213_1

51. Heptanoate transport via diffusion  extracellular to periplasm
   Heptanoate [extracellular space] → Heptanoate [periplasm]

52. Inosine transport via diffusion (extracellular to periplasm)
   Inosine [extracellular space] ⇌ Inosine [periplasm]
   Genes: k141_210_2

53. Leucylleucine transport via diffusion  extracellular to periplasm
   Leucylleucine [extracellular space] ⇌ Leucylleucine [periplasm]

54. Linoleic acid  n C182  transport periplasm
   Linoleic acid (all cis C18:2) n-6 [extracellular space] → Linoleic acid (all cis C18:2) n-6 [periplasm]

55. Maltohexaose transport via diffusion (extracellular to periplasm) irreversible
   Maltohexaose [extracellular space] → Maltohexaose [periplasm]
   Genes: k141_248_12

56. MaltopentaoseMaltotriose transport via diffusion (extracellular to periplasm) irreversible
   Maltopentaose [extracellular space] → Maltopentaose [periplasm]
   Genes: k141_248_12

57. Maltotriose transport via diffusion (extracellular to periplasm) irreversible
   Maltotriose [extracellular space] → Maltotriose [periplasm]
   Genes: k141_248_12

58. MaltotetraoseMaltotriose transport via diffusion (extracellular to periplasm) irreversible
   Maltotetraose [extracellular space] → Maltotetraose [periplasm]
   Genes: k141_248_12

59. MaltoseMaltotriose transport via diffusion (extracellular to periplasm) irreversible
   Maltose [extracellular space] → Maltose [periplasm]
   Genes: k141_248_12

60. 1-O-methyl-Beta-D-glucuronate via diffusion (extracellular)
   1-O-methyl-Beta-D-glucuronate [extracellular space] ⇌ 1-O-methyl-Beta-D-glucuronate [periplasm]
   Genes: k141_106_20 or k141_136_25 or k141_17_21 or k141_213_1

61. Myo-inositol phosphate transport via diffusion (extracellular to periplasm)
   Myo-Inositol hexakisphosphate [extracellular space] → Myo-Inositol hexakisphosphate [periplasm]

62. M xylene  outer membrane porin transport
   M-Xylene [extracellular space] ⇌ M-Xylene [periplasm]

63. Nonanoate transport via diffusion  extracellular to periplasm
   Nonanoate [extracellular space] → Nonanoate [periplasm]

64. Octadecanoate transport via facilitated irreversible diffusion (extracellular to periplasm)
   Octadecanoate (n-C18:0) [extracellular space] → Octadecanoate (n-C18:0) [periplasm]
   Genes: k141_61_72

65. Octadecenoate (n-C18:1) transport via facilitated irreversible diffusion (extracellular to periplasm)
   Octadecenoate (n-C18:1) [extracellular space] → Octadecenoate (n-C18:1) [periplasm]
   Genes: k141_61_72

66. Pentasulfonate transport via diffusion  extracellular to periplasm
   Pentanesulfonate [extracellular space] ⇌ Pentanesulfonate [periplasm]

67. 1  Phenyldecanoic acid transport via diffusion  extracellular to periplasm
   10 Phenyldecanoic acid [extracellular space] → 10 Phenyldecanoic acid [periplasm]

68. 7 Phenylheptanoic acid transport via diffusion  extracellular to periplasm
   7 Phenylheptanoic acid [extracellular space] → 7 Phenylheptanoic acid [periplasm]

69. 6 Phenylhexanoic transport via diffusion  extracellular to periplasm
   6 Phenylhexanoic acid [extracellular space] → 6 Phenylhexanoic acid [periplasm]

70. Heme ton dependend transport system  extracellular to periplasm
   H+ [periplasm] + Protoheme [extracellular space] → H+ [cytosol] + Protoheme [periplasm]
   Genes: k141_121_18 and k141_121_19 and k141_139_5

71. 9 Phenylnonanoic acid transport via diffusion  extracellular to periplasm
   9 Phenylnonanoic acid [extracellular space] → 9 Phenylnonanoic acid [periplasm]

72. 8 Phenyloctanoic acid transport via diffusion  extracellular to periplasm
   8 Phenyloctanoic acid [extracellular space] → 8 Phenyloctanoic acid [periplasm]

73. 5 Phenylvaleric acid transport via diffusion  extracellular to periplasm
   5 phenylvaleric acid [extracellular space] → 5 phenylvaleric acid [periplasm]

74. Pentanoate transport via diffusion (extracellular to periplasm)
   Pentanoate [extracellular space] ⇌ Pentanoate [periplasm]

75. 6E  Octadec 6 enoic acid transport via facilitated irreversible diffusion  extracellular to periplasm
   Petroselaidic acid [extracellular space] → Petroselaidic acid [periplasm]

76. P xylene  outer membrane porin transport
   P-methyltoluene [extracellular space] ⇌ P-methyltoluene [periplasm]

77. Salmochelin S4 Fe III transport via ton system extracellular
   H+ [periplasm] + Salmochelin-S4-Fe-III [extracellular space] → H+ [cytosol] + Salmochelin-S4-Fe-III [periplasm]
   Genes: (k141_121_18 and k141_121_19 and k141_133_45 and k141_193_8) or (k141_121_18 and k141_121_19 and k141_193_8 and k141_227_22)

78. Siroheme ton dependend transport system  extracellular to periplasm
   H+ [periplasm] + Siroheme [extracellular space] → H+ [cytosol] + Siroheme [periplasm]
   Genes: k141_121_18 and k141_121_19 and k141_139_5

79. Trinitrotoluene transport via diffusion  extracellular to periplasm  irreversible
   2 4 6 Trinitrotoluene [extracellular space] → 2 4 6 Trinitrotoluene [periplasm]

80. Tetradecanoate transport via facilitated irreversible diffusion (extracellular to periplasm)
   Tetradecanoate (n-C14:0) [extracellular space] → Tetradecanoate (n-C14:0) [periplasm]
   Genes: k141_61_72

81. Tetradecenoate transport via facilitated irreversible diffusion (extracellular to periplasm)
   Tetradecenoate (n-C14:1) [extracellular space] → Tetradecenoate (n-C14:1) [periplasm]
   Genes: k141_61_72

82. Tetracycline transport via TolC system
   H+ [periplasm] + Tetracycline [periplasm] → H+ [cytosol] + Tetracycline [extracellular space]
   Genes: (k141_119_13 and k141_292_17 and k141_292_18) or (k141_135_11 and k141_137_41 and k141_292_17) or (k141_137_41 and k141_292_17 and k141_292_18) or (k141_43_28 and k141_43_29 and k141_43_30)

83. Uridine transport via diffusion (extracellular to periplasm)
   Uridine [extracellular space] ⇌ Uridine [periplasm]
   Genes: k141_210_2

84. Vacenic acid  transport via  extracellular to periplasm
   Vaccenic acid [extracellular space] → Vaccenic acid [periplasm]

85. Novobiocin transport via diffusion (extracellular to periplasm)
   Novobiocin [extracellular space] ⇌ Novobiocin [periplasm]
   Genes: none (spontaneous)

86. Novobiocin transport via TolC system
   H+ [periplasm] + Novobiocin [periplasm] → H+ [cytosol] + Novobiocin [extracellular space]
   Genes: (k141_135_11 and k141_137_41 and k141_292_17) or (k141_137_41 and k141_292_17 and k141_292_18)

Genes: k141_248_12, k141_106_20, k141_136_25, k141_17_21, k141_213_1, k141_173_17, k141_210_2, k141_119_13, k141_292_17, k141_292_18, k141_135_11, k141_137_41, k141_43_28, k141_43_29, k141_43_30, k141_121_18, k141_121_19, k141_193_8, k141_234_42, k141_61_72, k141_85_3, k141_0_73, k141_227_22, k141_311_92, k141_31_17, k141_133_45, k141_139_5

Subsystem: Transport, Outer Membrane